# Metabolic pathways - Candidatus Vallotia laricis (part 1 of 3)
KEGG pathway vla01100
Organism: Candidatus Vallotia laricis (Prokaryotes > Bacteria > Betaproteobacteria > Vallotiella)
Projected from a reference pathway through KEGG orthologs, so not all of it need apply to this organism.
Class: Pathway map

Fatty acid biosynthesis, elongation (module M00083, complete in this genome)
(1) Acetyl-[acyl-carrier protein] + Malonyl-[acyl-carrier protein] <=> Acetoacetyl-[acp]. Acetyl-[acyl-carrier protein] + Malonyl-[acyl-carrier protein] <=> Acetoacetyl-[acp] + CO2 + Acyl-carrier protein (R04355, EC 2.3.1.179). Catalysed by 3-oxoacyl-[acyl-carrier-protein] synthase II: fabF (GKR41_00574).
(2) Acetoacetyl-[acp] <=> (3R)-3-Hydroxybutanoyl-[acyl-carrier protein]. (3R)-3-Hydroxybutanoyl-[acyl-carrier protein] + NADP+ <=> Acetoacetyl-[acp] + NADPH + H+ (R04533, EC 1.1.1.100). Catalysed by 3-oxoacyl-[acyl-carrier protein] reductase: fabG (GKR41_00576).
(3) (3R)-3-Hydroxybutanoyl-[acyl-carrier protein] <=> But-2-enoyl-[acyl-carrier protein]. (3R)-3-Hydroxybutanoyl-[acyl-carrier protein] <=> But-2-enoyl-[acyl-carrier protein] + H2O (R04428, EC 4.2.1.59). Catalysed by 3-hydroxyacyl-[acyl-carrier-protein] dehydratase: fabZ (GKR41_00422).
(4) But-2-enoyl-[acyl-carrier protein] <=> Butyryl-[acp]. Butyryl-[acp] + NAD+ <=> But-2-enoyl-[acyl-carrier protein] + NADH + H+ (R04429, EC 1.3.1.9). Catalysed by enoyl-[acyl-carrier protein] reductase I: fabI (GKR41_00502). Alternatively: Butyryl-[acp] + NADP+ <=> But-2-enoyl-[acyl-carrier protein] + NADPH + H+ (R04430, EC 1.3.1.10). Catalysed by enoyl-[acyl-carrier protein] reductase I: fabI.
(5) Butyryl-[acp] + Malonyl-[acyl-carrier protein] <=> 3-Oxohexanoyl-[acp]. Butyryl-[acp] + Malonyl-[acyl-carrier protein] <=> 3-Oxohexanoyl-[acp] + CO2 + Acyl-carrier protein (R04952, EC 2.3.1.179). Catalysed by 3-oxoacyl-[acyl-carrier-protein] synthase II: fabF.
(6) 3-Oxohexanoyl-[acp] <=> (3R)-3-Hydroxyhexanoyl-[acyl-carrier protein]. (3R)-3-Hydroxyhexanoyl-[acyl-carrier protein] + NADP+ <=> 3-Oxohexanoyl-[acp] + NADPH + H+ (R04953, EC 1.1.1.100). Catalysed by 3-oxoacyl-[acyl-carrier protein] reductase: fabG.
(7) (3R)-3-Hydroxyhexanoyl-[acyl-carrier protein] <=> trans-Hex-2-enoyl-[acp]. (3R)-3-Hydroxyhexanoyl-[acyl-carrier protein] <=> trans-Hex-2-enoyl-[acp] + H2O (R04954, EC 4.2.1.59). Catalysed by 3-hydroxyacyl-[acyl-carrier-protein] dehydratase: fabZ.
(8) trans-Hex-2-enoyl-[acp] <=> Hexanoyl-[acp]. Hexanoyl-[acp] + NAD+ <=> trans-Hex-2-enoyl-[acp] + NADH + H+ (R04955, EC 1.3.1.9). Catalysed by enoyl-[acyl-carrier protein] reductase I: fabI. Alternatively: Hexanoyl-[acp] + NADP+ <=> trans-Hex-2-enoyl-[acp] + NADPH + H+ (R04956, EC 1.3.1.10). Catalysed by enoyl-[acyl-carrier protein] reductase I: fabI.
(9) Hexanoyl-[acp] + Malonyl-[acyl-carrier protein] <=> 3-Oxooctanoyl-[acp]. Hexanoyl-[acp] + Malonyl-[acyl-carrier protein] <=> 3-Oxooctanoyl-[acp] + CO2 + Acyl-carrier protein (R04957, EC 2.3.1.179). Catalysed by 3-oxoacyl-[acyl-carrier-protein] synthase II: fabF.
(10) 3-Oxooctanoyl-[acp] <=> (3R)-3-Hydroxyoctanoyl-[acyl-carrier protein]. (3R)-3-Hydroxyoctanoyl-[acyl-carrier protein] + NADP+ <=> 3-Oxooctanoyl-[acp] + NADPH + H+ (R04536, EC 1.1.1.100). Catalysed by 3-oxoacyl-[acyl-carrier protein] reductase: fabG.
(11) (3R)-3-Hydroxyoctanoyl-[acyl-carrier protein] <=> trans-Oct-2-enoyl-[acp]. (3R)-3-Hydroxyoctanoyl-[acyl-carrier protein] <=> trans-Oct-2-enoyl-[acp] + H2O (R04537, EC 4.2.1.59). Catalysed by 3-hydroxyacyl-[acyl-carrier-protein] dehydratase: fabZ.
(12) trans-Oct-2-enoyl-[acp] <=> Octanoyl-[acp]. Octanoyl-[acp] + NAD+ <=> trans-Oct-2-enoyl-[acp] + NADH + H+ (R04958, EC 1.3.1.9). Catalysed by enoyl-[acyl-carrier protein] reductase I: fabI. Alternatively: Octanoyl-[acp] + NADP+ <=> trans-Oct-2-enoyl-[acp] + NADPH + H+ (R04959, EC 1.3.1.10). Catalysed by enoyl-[acyl-carrier protein] reductase I: fabI.
(13) Octanoyl-[acp] + Malonyl-[acyl-carrier protein] <=> 3-Oxodecanoyl-[acp]. Octanoyl-[acp] + Malonyl-[acyl-carrier protein] <=> 3-Oxodecanoyl-[acp] + CO2 + Acyl-carrier protein (R04960, EC 2.3.1.179). Catalysed by 3-oxoacyl-[acyl-carrier-protein] synthase II: fabF.
(14) 3-Oxodecanoyl-[acp] <=> (3R)-3-Hydroxydecanoyl-[acyl-carrier protein]. (3R)-3-Hydroxydecanoyl-[acyl-carrier protein] + NADP+ <=> 3-Oxodecanoyl-[acp] + NADPH (R04534, EC 1.1.1.100). Catalysed by 3-oxoacyl-[acyl-carrier protein] reductase: fabG.
(15) (3R)-3-Hydroxydecanoyl-[acyl-carrier protein] <=> trans-Dec-2-enoyl-[acp]. (3R)-3-Hydroxydecanoyl-[acyl-carrier protein] <=> trans-Dec-2-enoyl-[acp] + H2O (R04535, EC 4.2.1.59). Catalysed by 3-hydroxyacyl-[acyl-carrier-protein] dehydratase: fabZ.
(16) trans-Dec-2-enoyl-[acp] <=> Decanoyl-[acp]. Decanoyl-[acp] + NAD+ <=> trans-Dec-2-enoyl-[acp] + NADH + H+ (R04961, EC 1.3.1.9). Catalysed by enoyl-[acyl-carrier protein] reductase I: fabI. Alternatively: Decanoyl-[acp] + NADP+ <=> trans-Dec-2-enoyl-[acp] + NADPH + H+ (R04962, EC 1.3.1.10). Catalysed by enoyl-[acyl-carrier protein] reductase I: fabI.
(17) Decanoyl-[acp] + Malonyl-[acyl-carrier protein] <=> 3-Oxododecanoyl-[acp]. Decanoyl-[acp] + Malonyl-[acyl-carrier protein] <=> 3-Oxododecanoyl-[acp] + CO2 + Acyl-carrier protein (R04963, EC 2.3.1.179). Catalysed by 3-oxoacyl-[acyl-carrier-protein] synthase II: fabF.
(18) 3-Oxododecanoyl-[acp] <=> (3R)-3-Hydroxydodecanoyl-[acyl-carrier protein]. (3R)-3-Hydroxydodecanoyl-[acyl-carrier protein] + NADP+ <=> 3-Oxododecanoyl-[acp] + NADPH + H+ (R04964, EC 1.1.1.100). Catalysed by 3-oxoacyl-[acyl-carrier protein] reductase: fabG.
(19) (3R)-3-Hydroxydodecanoyl-[acyl-carrier protein] <=> trans-Dodec-2-enoyl-[acp]. (3R)-3-Hydroxydodecanoyl-[acyl-carrier protein] <=> trans-Dodec-2-enoyl-[acp] + H2O (R04965, EC 4.2.1.59). Catalysed by 3-hydroxyacyl-[acyl-carrier-protein] dehydratase: fabZ.
(20) trans-Dodec-2-enoyl-[acp] <=> Dodecanoyl-[acyl-carrier protein]. Dodecanoyl-[acyl-carrier protein] + NAD+ <=> trans-Dodec-2-enoyl-[acp] + NADH + H+ (R04724, EC 1.3.1.9). Catalysed by enoyl-[acyl-carrier protein] reductase I: fabI. Alternatively: Dodecanoyl-[acyl-carrier protein] + NADP+ <=> trans-Dodec-2-enoyl-[acp] + NADPH + H+ (R04725, EC 1.3.1.10). Catalysed by enoyl-[acyl-carrier protein] reductase I: fabI.
(21) Dodecanoyl-[acyl-carrier protein] + Malonyl-[acyl-carrier protein] <=> 3-Oxotetradecanoyl-[acp]. Dodecanoyl-[acyl-carrier protein] + Malonyl-[acyl-carrier protein] <=> 3-Oxotetradecanoyl-[acp] + CO2 + Acyl-carrier protein (R04726, EC 2.3.1.179). Catalysed by 3-oxoacyl-[acyl-carrier-protein] synthase II: fabF.
(22) 3-Oxotetradecanoyl-[acp] <=> (3R)-3-Hydroxytetradecanoyl-[acyl-carrier protein]. (3R)-3-Hydroxytetradecanoyl-[acyl-carrier protein] + NADP+ <=> 3-Oxotetradecanoyl-[acp] + NADPH + H+ (R04566, EC 1.1.1.100). Catalysed by 3-oxoacyl-[acyl-carrier protein] reductase: fabG.
(23) (3R)-3-Hydroxytetradecanoyl-[acyl-carrier protein] <=> trans-Tetradec-2-enoyl-[acp]. (3R)-3-Hydroxytetradecanoyl-[acyl-carrier protein] <=> trans-Tetradec-2-enoyl-[acp] + H2O (R04568, EC 4.2.1.59). Catalysed by 3-hydroxyacyl-[acyl-carrier-protein] dehydratase: fabZ.
(24) trans-Tetradec-2-enoyl-[acp] <=> Tetradecanoyl-[acp]. Tetradecanoyl-[acp] + NAD+ <=> trans-Tetradec-2-enoyl-[acp] + NADH + H+ (R04966, EC 1.3.1.9). Catalysed by enoyl-[acyl-carrier protein] reductase I: fabI. Alternatively: Tetradecanoyl-[acp] + NADP+ <=> trans-Tetradec-2-enoyl-[acp] + NADPH + H+ (R04967, EC 1.3.1.10). Catalysed by enoyl-[acyl-carrier protein] reductase I: fabI.
(25) Tetradecanoyl-[acp] + Malonyl-[acyl-carrier protein] <=> 3-Oxohexadecanoyl-[acp]. Tetradecanoyl-[acp] + Malonyl-[acyl-carrier protein] <=> 3-Oxohexadecanoyl-[acp] + CO2 + Acyl-carrier protein (R04968, EC 2.3.1.179). Catalysed by 3-oxoacyl-[acyl-carrier-protein] synthase II: fabF.
(26) 3-Oxohexadecanoyl-[acp] <=> (3R)-3-Hydroxypalmitoyl-[acyl-carrier protein]. (3R)-3-Hydroxypalmitoyl-[acyl-carrier protein] + NADP+ <=> 3-Oxohexadecanoyl-[acp] + NADPH + H+ (R04543, EC 1.1.1.100). Catalysed by 3-oxoacyl-[acyl-carrier protein] reductase: fabG.
(27) (3R)-3-Hydroxypalmitoyl-[acyl-carrier protein] <=> trans-Hexadec-2-enoyl-[acp]. (3R)-3-Hydroxypalmitoyl-[acyl-carrier protein] <=> trans-Hexadec-2-enoyl-[acp] + H2O (R04544, EC 4.2.1.59). Catalysed by 3-hydroxyacyl-[acyl-carrier-protein] dehydratase: fabZ.
(28) trans-Hexadec-2-enoyl-[acp] <=> Hexadecanoyl-[acp]. Hexadecanoyl-[acp] + NAD+ <=> trans-Hexadec-2-enoyl-[acp] + NADH + H+ (R04969, EC 1.3.1.9). Catalysed by enoyl-[acyl-carrier protein] reductase I: fabI. Alternatively: Hexadecanoyl-[acp] + NADP+ <=> trans-Hexadec-2-enoyl-[acp] + NADPH + H+ (R04970, EC 1.3.1.10). Catalysed by enoyl-[acyl-carrier protein] reductase I: fabI.

Tetrahydrofolate biosynthesis, GTP => THF (module M00126, complete in this genome)
(1) GTP <=> Formamidopyrimidine nucleoside triphosphate. GTP + H2O <=> Formamidopyrimidine nucleoside triphosphate (R00428, EC 3.5.4.16). Catalysed by GTP cyclohydrolase IB: folE2 (GKR41_00528).
(2) Formamidopyrimidine nucleoside triphosphate <=> 2,5-Diaminopyrimidine nucleoside triphosphate. Formamidopyrimidine nucleoside triphosphate + H2O <=> 2,5-Diaminopyrimidine nucleoside triphosphate + Formate (R05046, EC 3.5.4.16). Catalysed by GTP cyclohydrolase IB: folE2.
(3) 2,5-Diaminopyrimidine nucleoside triphosphate <=> 2,5-Diamino-6-(5'-triphosphoryl-3',4'-trihydroxy-2'-oxopentyl)-amino-4-oxopyrimidine (R05048, EC 3.5.4.16). Catalysed by GTP cyclohydrolase IB: folE2.
(4) 2,5-Diamino-6-(5'-triphosphoryl-3',4'-trihydroxy-2'-oxopentyl)-amino-4-oxopyrimidine <=> 7,8-Dihydroneopterin 3'-triphosphate. 7,8-Dihydroneopterin 3'-triphosphate + H2O <=> 2,5-Diamino-6-(5'-triphosphoryl-3',4'-trihydroxy-2'-oxopentyl)-amino-4-oxopyrimidine (R04639, EC 3.5.4.16). Catalysed by GTP cyclohydrolase IB: folE2.
(5) 7,8-Dihydroneopterin 3'-triphosphate <=> Dihydroneopterin phosphate. 7,8-Dihydroneopterin 3'-triphosphate + H2O <=> Dihydroneopterin phosphate + Diphosphate (R04638, EC 3.6.1.67). Catalysed by dihydroneopterin triphosphate diphosphatase: nudB (GKR41_00697).
(6) Dihydroneopterin phosphate <=> 7,8-Dihydroneopterin. Reaction R04621. No gene is listed for this step.
(7) 7,8-Dihydroneopterin <=> 6-(Hydroxymethyl)-7,8-dihydropterin. 7,8-Dihydroneopterin <=> Glycolaldehyde + 6-(Hydroxymethyl)-7,8-dihydropterin (R03504, EC 4.1.2.25). Catalysed by 7,8-dihydroneopterin aldolase/epimerase/oxygenase: folb (GKR41_00029).
(8) 6-(Hydroxymethyl)-7,8-dihydropterin <=> 6-Hydroxymethyl-7,8-dihydropterin diphosphate. ATP + 6-(Hydroxymethyl)-7,8-dihydropterin <=> AMP + 6-Hydroxymethyl-7,8-dihydropterin diphosphate (R03503, EC 2.7.6.3). Catalysed by 2-amino-4-hydroxy-6-hydroxymethyldihydropteridine diphosphokinase: folK (GKR41_00207).
(9) From the product of step 7: 6-(Hydroxymethyl)-7,8-dihydropterin <=> Dihydropteroate. 6-(Hydroxymethyl)-7,8-dihydropterin + 4-Aminobenzoate <=> Dihydropteroate + H2O (R03066, EC 2.5.1.15). Catalysed by dihydropteroate synthase: folP (GKR41_00545).
(10) From the product of step 8: 6-Hydroxymethyl-7,8-dihydropterin diphosphate <=> Dihydropteroate. 6-Hydroxymethyl-7,8-dihydropterin diphosphate + 4-Aminobenzoate <=> Diphosphate + Dihydropteroate (R03067, EC 2.5.1.15). Catalysed by dihydropteroate synthase: folP.
(11) Dihydropteroate <=> Dihydrofolate. ATP + Dihydropteroate + L-Glutamate <=> ADP + Orthophosphate + Dihydrofolate (R02237, EC 6.3.2.12, 6.3.2.17). Catalysed by dihydrofolate synthase / folylpolyglutamate synthase: folC (GKR41_00331).
(12) Dihydrofolate <=> Tetrahydrofolate. Tetrahydrofolate + NAD+ <=> Dihydrofolate + NADH + H+ (R00936, EC 1.5.1.3). Catalysed by dihydrofolate reductase: dfrA (GKR41_00591). Alternatively: Tetrahydrofolate + NADP+ <=> Dihydrofolate + NADPH + H+ (R00939, EC 1.5.1.3). Catalysed by dihydrofolate reductase: dfrA.

Citrate cycle (TCA cycle, Krebs cycle) (module M00009, complete in this genome)
(1) Acetyl-CoA + Oxaloacetate <=> Citrate. Citrate + CoA <=> Acetyl-CoA + H2O + Oxaloacetate (R00351, EC 2.3.3.1). Catalysed by citrate synthase: gltA (GKR41_00320).
(2) Citrate <=> Isocitrate. Citrate <=> cis-Aconitate + H2O (R01325, EC 4.2.1.3). Catalysed by aconitate hydratase A / 2-methylisocitrate dehydratase: acnA (GKR41_00313). Then: Isocitrate <=> cis-Aconitate + H2O (R01900, EC 4.2.1.3). Catalysed by aconitate hydratase A / 2-methylisocitrate dehydratase: acnA. Alternatively: Citrate <=> Isocitrate (R01324, EC 4.2.1.3). Catalysed by aconitate hydratase A / 2-methylisocitrate dehydratase: acnA.
(3) Isocitrate <=> 2-Oxoglutarate. Isocitrate + NADP+ <=> Oxalosuccinate + NADPH + H+ (R01899, EC 1.1.1.42). Catalysed by isocitrate dehydrogenase: icd (GKR41_00226). Then: Oxalosuccinate <=> 2-Oxoglutarate + CO2 (R00268, EC 1.1.1.42). Catalysed by isocitrate dehydrogenase: icd. Alternatively: Isocitrate + NADP+ <=> 2-Oxoglutarate + CO2 + NADPH + H+ (R00267, EC 1.1.1.42). Catalysed by isocitrate dehydrogenase: icd.
(4) 2-Oxoglutarate + Enzyme N6-(lipoyl)lysine => [Dihydrolipoyllysine-residue succinyltransferase] S-succinyldihydrolipoyllysine. 2-Oxoglutarate + Thiamin diphosphate <=> 3-Carboxy-1-hydroxypropyl-ThPP + CO2 (R00621, EC 1.2.4.2). Catalysed by 2-oxoglutarate dehydrogenase E1 component: sucA (GKR41_00448). Then: 3-Carboxy-1-hydroxypropyl-ThPP + Enzyme N6-(lipoyl)lysine <=> [Dihydrolipoyllysine-residue succinyltransferase] S-succinyldihydrolipoyllysine + Thiamin diphosphate (R03316, EC 1.2.4.2). Catalysed by 2-oxoglutarate dehydrogenase E1 component: sucA. Alternatively: 2-Oxoglutarate + Enzyme N6-(lipoyl)lysine <=> [Dihydrolipoyllysine-residue succinyltransferase] S-succinyldihydrolipoyllysine + CO2 (R01700, EC 1.2.4.2). Catalysed by 2-oxoglutarate dehydrogenase E1 component: sucA.
(5) [Dihydrolipoyllysine-residue succinyltransferase] S-succinyldihydrolipoyllysine => Succinyl-CoA + Enzyme N6-(dihydrolipoyl)lysine. Succinyl-CoA + Enzyme N6-(dihydrolipoyl)lysine <=> CoA + [Dihydrolipoyllysine-residue succinyltransferase] S-succinyldihydrolipoyllysine (R02570, EC 2.3.1.61). Catalysed by 2-oxoglutarate dehydrogenase E2 component (dihydrolipoamide succinyltransferase): sucB (GKR41_00447).
(6) Enzyme N6-(dihydrolipoyl)lysine <=> Enzyme N6-(lipoyl)lysine. Enzyme N6-(dihydrolipoyl)lysine + NAD+ <=> Enzyme N6-(lipoyl)lysine + NADH + H+ (R07618, EC 1.8.1.4). Catalysed by dihydrolipoyl dehydrogenase: lpdA (GKR41_00347), lpdG (GKR41_00446).
(7) Succinyl-CoA <=> Succinate. ATP + Succinate + CoA <=> ADP + Orthophosphate + Succinyl-CoA (R00405, EC 6.2.1.5). Catalysed by succinyl-CoA synthetase alpha subunit: sucD (GKR41_00667); succinyl-CoA synthetase beta subunit: sucC (GKR41_00668).
(8) Succinate <=> Fumarate. Quinone + Succinate <=> Hydroquinone + Fumarate (R02164, EC 1.3.5.1). Catalysed by succinate dehydrogenase flavoprotein subunit: sdhA (GKR41_00317); succinate dehydrogenase iron-sulfur subunit: sdhB (GKR41_00318); succinate dehydrogenase cytochrome b subunit: sdhC (GKR41_00315); succinate dehydrogenase membrane anchor subunit: sdhD (GKR41_00316).
(9) Fumarate <=> (S)-Malate. (S)-Malate <=> Fumarate + H2O (R01082, EC 4.2.1.2). Catalysed by fumarate hydratase, class I: fumA (GKR41_00381).
(10) (S)-Malate <=> Oxaloacetate. (S)-Malate + NAD+ <=> Oxaloacetate + NADH + H+ (R00342, EC 1.1.1.37). Catalysed by malate dehydrogenase: mdh (GKR41_00314).

Valine/isoleucine biosynthesis, pyruvate => valine / 2-oxobutanoate => isoleucine (module M00019, complete in this genome)
(1) Pyruvate <=> (S)-2-Acetolactate. (S)-2-Acetolactate + CO2 <=> 2 Pyruvate (R00226, EC 2.2.1.6). Catalysed by acetolactate synthase I/II/III large subunit: ilvI (GKR41_00284); acetolactate synthase I/III small subunit: ilvH (GKR41_00285).
(2) (S)-2-Acetolactate <=> 3-Hydroxy-3-methyl-2-oxobutanoic acid (R05071, EC 1.1.1.86). Catalysed by ketol-acid reductoisomerase: ilvC (GKR41_00286).
(3) 3-Hydroxy-3-methyl-2-oxobutanoic acid => (R)-2,3-Dihydroxy-3-methylbutanoate. (R)-2,3-Dihydroxy-3-methylbutanoate + NADP+ <=> 3-Hydroxy-3-methyl-2-oxobutanoic acid + NADPH + H+ (R04440, EC 1.1.1.86). Catalysed by ketol-acid reductoisomerase: ilvC.
* Alternative to steps 2-3: (S)-2-Acetolactate => (R)-2,3-Dihydroxy-3-methylbutanoate. (R)-2,3-Dihydroxy-3-methylbutanoate + NADP+ <=> (S)-2-Acetolactate + NADPH + H+ (R04439, EC 1.1.1.86). Catalysed by ketol-acid reductoisomerase: ilvC.
(4) (R)-2,3-Dihydroxy-3-methylbutanoate <=> 3-Methyl-2-oxobutanoic acid. (R)-2,3-Dihydroxy-3-methylbutanoate <=> 3-Methyl-2-oxobutanoic acid + H2O (R04441, EC 4.2.1.9). Catalysed by dihydroxy-acid dehydratase: ilvD (GKR41_00246).
(5) 3-Methyl-2-oxobutanoic acid <=> L-Valine. L-Valine + 2-Oxoglutarate <=> 3-Methyl-2-oxobutanoic acid + L-Glutamate (R01214, EC 2.6.1.42). Catalysed by branched-chain amino acid aminotransferase: ilvE (GKR41_00665).
(6) New starting compound: 2-Oxobutanoate <=> (S)-2-Aceto-2-hydroxybutanoate. Pyruvate + 2-Oxobutanoate <=> (S)-2-Aceto-2-hydroxybutanoate + CO2 (R08648, EC 2.2.1.6). Catalysed by acetolactate synthase I/II/III large subunit: ilvI; acetolactate synthase I/III small subunit: ilvH.
(7) (S)-2-Aceto-2-hydroxybutanoate <=> (R)-3-Hydroxy-3-methyl-2-oxopentanoate (R05069, EC 1.1.1.86). Catalysed by ketol-acid reductoisomerase: ilvC.
(8) (R)-3-Hydroxy-3-methyl-2-oxopentanoate => (R)-2,3-Dihydroxy-3-methylpentanoate. (R)-2,3-Dihydroxy-3-methylpentanoate + NADP+ <=> (R)-3-Hydroxy-3-methyl-2-oxopentanoate + NADPH + H+ (R05068, EC 1.1.1.86). Catalysed by ketol-acid reductoisomerase: ilvC.
(9) (R)-2,3-Dihydroxy-3-methylpentanoate <=> (S)-3-Methyl-2-oxopentanoic acid. (R)-2,3-Dihydroxy-3-methylpentanoate <=> (S)-3-Methyl-2-oxopentanoic acid + H2O (R05070, EC 4.2.1.9). Catalysed by dihydroxy-acid dehydratase: ilvD.
(10) (S)-3-Methyl-2-oxopentanoic acid <=> L-Isoleucine. L-Isoleucine + 2-Oxoglutarate <=> (S)-3-Methyl-2-oxopentanoic acid + L-Glutamate (R02199, EC 2.6.1.42). Catalysed by branched-chain amino acid aminotransferase: ilvE.

De novo purine biosynthesis, PRPP + glutamine => IMP (module M00048, complete in this genome)
(1) 5-Phospho-alpha-D-ribose 1-diphosphate + L-Glutamine <=> 5-Phosphoribosylamine. 5-Phosphoribosylamine + Diphosphate + L-Glutamate <=> L-Glutamine + 5-Phospho-alpha-D-ribose 1-diphosphate + H2O (R01072, EC 2.4.2.14). Catalysed by amidophosphoribosyltransferase: purF (GKR41_00334).
(2) 5-Phosphoribosylamine <=> 5'-Phosphoribosylglycinamide. ATP + 5-Phosphoribosylamine + Glycine <=> ADP + Orthophosphate + 5'-Phosphoribosylglycinamide (R04144, EC 6.3.4.13). Catalysed by phosphoribosylamine---glycine ligase: purD (GKR41_00281).
(3) 5'-Phosphoribosylglycinamide <=> 5'-Phosphoribosyl-N-formylglycinamide. 10-Formyltetrahydrofolate + 5'-Phosphoribosylglycinamide <=> Tetrahydrofolate + 5'-Phosphoribosyl-N-formylglycinamide (R04325, EC 2.1.2.2). Catalysed by phosphoribosylglycinamide formyltransferase 1: purN (GKR41_00232).
(4) 5'-Phosphoribosyl-N-formylglycinamide <=> 2-(Formamido)-N1-(5'-phosphoribosyl)acetamidine. ATP + 5'-Phosphoribosyl-N-formylglycinamide + L-Glutamine + H2O <=> ADP + Orthophosphate + 2-(Formamido)-N1-(5'-phosphoribosyl)acetamidine + L-Glutamate (R04463, EC 6.3.5.3). Catalysed by phosphoribosylformylglycinamidine synthase: purL (GKR41_00403).
(5) 2-(Formamido)-N1-(5'-phosphoribosyl)acetamidine <=> Aminoimidazole ribotide. ATP + 2-(Formamido)-N1-(5'-phosphoribosyl)acetamidine <=> ADP + Orthophosphate + Aminoimidazole ribotide (R04208, EC 6.3.3.1). Catalysed by phosphoribosylformylglycinamidine cyclo-ligase: purM (GKR41_00211).
(6) Aminoimidazole ribotide <=> 5-Carboxyamino-1-(5-phospho-D-ribosyl)imidazole. ATP + Aminoimidazole ribotide + HCO3- <=> ADP + Orthophosphate + 5-Carboxyamino-1-(5-phospho-D-ribosyl)imidazole (R07404, EC 6.3.4.18). Catalysed by 5-(carboxyamino)imidazole ribonucleotide synthase: purK (GKR41_00657).
(7) 5-Carboxyamino-1-(5-phospho-D-ribosyl)imidazole <=> 1-(5-Phospho-D-ribosyl)-5-amino-4-imidazolecarboxylate (R07405, EC 5.4.99.18). Catalysed by 5-(carboxyamino)imidazole ribonucleotide mutase: purE (GKR41_00658).
(8) 1-(5-Phospho-D-ribosyl)-5-amino-4-imidazolecarboxylate <=> 1-(5'-Phosphoribosyl)-5-amino-4-(N-succinocarboxamide)-imidazole. ATP + 1-(5-Phospho-D-ribosyl)-5-amino-4-imidazolecarboxylate + L-Aspartate <=> ADP + Orthophosphate + 1-(5'-Phosphoribosyl)-5-amino-4-(N-succinocarboxamide)-imidazole (R04591, EC 6.3.2.6). Catalysed by phosphoribosylaminoimidazole-succinocarboxamide synthase: purC (GKR41_00659).
(9) 1-(5'-Phosphoribosyl)-5-amino-4-(N-succinocarboxamide)-imidazole <=> 1-(5'-Phosphoribosyl)-5-amino-4-imidazolecarboxamide. 1-(5'-Phosphoribosyl)-5-amino-4-(N-succinocarboxamide)-imidazole <=> Fumarate + 1-(5'-Phosphoribosyl)-5-amino-4-imidazolecarboxamide (R04559, EC 4.3.2.2). Catalysed by adenylosuccinate lyase: purB (GKR41_00191).
(10) 1-(5'-Phosphoribosyl)-5-amino-4-imidazolecarboxamide <=> 1-(5'-Phosphoribosyl)-5-formamido-4-imidazolecarboxamide. 10-Formyltetrahydrofolate + 1-(5'-Phosphoribosyl)-5-amino-4-imidazolecarboxamide <=> Tetrahydrofolate + 1-(5'-Phosphoribosyl)-5-formamido-4-imidazolecarboxamide (R04560, EC 2.1.2.3). Catalysed by phosphoribosylaminoimidazolecarboxamide formyltransferase / IMP cyclohydrolase: purH (GKR41_00683).
(11) 1-(5'-Phosphoribosyl)-5-formamido-4-imidazolecarboxamide <=> IMP. IMP + H2O <=> 1-(5'-Phosphoribosyl)-5-formamido-4-imidazolecarboxamide (R01127, EC 3.5.4.10). Catalysed by phosphoribosylaminoimidazolecarboxamide formyltransferase / IMP cyclohydrolase: purH.

Lysine biosynthesis, succinyl-DAP pathway, aspartate => lysine (module M00016, complete in this genome)
(1) L-Aspartate <=> 4-Phospho-L-aspartate. ATP + L-Aspartate <=> ADP + 4-Phospho-L-aspartate (R00480, EC 2.7.2.4). Catalysed by aspartate kinase: GKR41_00377.
(2) 4-Phospho-L-aspartate <=> L-Aspartate 4-semialdehyde. L-Aspartate 4-semialdehyde + Orthophosphate + NADP+ <=> 4-Phospho-L-aspartate + NADPH + H+ (R02291, EC 1.2.1.11). Catalysed by aspartate-semialdehyde dehydrogenase: asd1 (GKR41_00324).
(3) L-Aspartate 4-semialdehyde <=> (2S,4S)-4-Hydroxy-2,3,4,5-tetrahydrodipicolinate. L-Aspartate 4-semialdehyde + Pyruvate <=> (2S,4S)-4-Hydroxy-2,3,4,5-tetrahydrodipicolinate + H2O (R10147, EC 4.3.3.7). Catalysed by 4-hydroxy-tetrahydrodipicolinate synthase: dapA (GKR41_00368).
(4) (2S,4S)-4-Hydroxy-2,3,4,5-tetrahydrodipicolinate <=> 2,3,4,5-Tetrahydrodipicolinate. 2,3,4,5-Tetrahydrodipicolinate + NAD+ + H2O <=> (2S,4S)-4-Hydroxy-2,3,4,5-tetrahydrodipicolinate + NADH + H+ (R04198, EC 1.17.1.8). Catalysed by 4-hydroxy-tetrahydrodipicolinate reductase: dapB (GKR41_00178). Alternatively: 2,3,4,5-Tetrahydrodipicolinate + NADP+ + H2O <=> (2S,4S)-4-Hydroxy-2,3,4,5-tetrahydrodipicolinate + NADPH + H+ (R04199, EC 1.17.1.8). Catalysed by 4-hydroxy-tetrahydrodipicolinate reductase: dapB.
(5) 2,3,4,5-Tetrahydrodipicolinate <=> N-Succinyl-2-L-amino-6-oxoheptanedioate. Succinyl-CoA + 2,3,4,5-Tetrahydrodipicolinate + H2O <=> CoA + N-Succinyl-2-L-amino-6-oxoheptanedioate (R04365, EC 2.3.1.117). Catalysed by 2,3,4,5-tetrahydropyridine-2,6-dicarboxylate N-succinyltransferase: dapD (GKR41_00436).
(6) N-Succinyl-2-L-amino-6-oxoheptanedioate <=> N-Succinyl-LL-2,6-diaminoheptanedioate. N-Succinyl-LL-2,6-diaminoheptanedioate + 2-Oxoglutarate <=> N-Succinyl-2-L-amino-6-oxoheptanedioate + L-Glutamate (R04475, EC 2.6.1.17). Catalysed by N-succinyldiaminopimelate aminotransferase: dapL (GKR41_00435).
(7) N-Succinyl-LL-2,6-diaminoheptanedioate <=> LL-2,6-Diaminoheptanedioate. N-Succinyl-LL-2,6-diaminoheptanedioate + H2O <=> Succinate + LL-2,6-Diaminoheptanedioate (R02734, EC 3.5.1.18). Catalysed by succinyl-diaminopimelate desuccinylase: dapE (GKR41_00437).
(8) LL-2,6-Diaminoheptanedioate <=> meso-2,6-Diaminoheptanedioate (R02735, EC 5.1.1.7). Catalysed by diaminopimelate epimerase: dapF (GKR41_00762).
(9) meso-2,6-Diaminoheptanedioate <=> L-Lysine. meso-2,6-Diaminoheptanedioate <=> L-Lysine + CO2 (R00451, EC 4.1.1.20). Catalysed by diaminopimelate decarboxylase: lysA (GKR41_00086).

Histidine biosynthesis, PRPP => histidine (module M00026, complete in this genome)
(1) 5-Phospho-alpha-D-ribose 1-diphosphate <=> 1-(5-Phospho-D-ribosyl)-ATP. 1-(5-Phospho-D-ribosyl)-ATP + Diphosphate <=> ATP + 5-Phospho-alpha-D-ribose 1-diphosphate (R01071, EC 2.4.2.17). Catalysed by ATP phosphoribosyltransferase: hisG (GKR41_00097); ATP phosphoribosyltransferase regulatory subunit: hisZ (GKR41_00477).
(2) 1-(5-Phospho-D-ribosyl)-ATP <=> Phosphoribosyl-AMP. 1-(5-Phospho-D-ribosyl)-ATP + H2O <=> Phosphoribosyl-AMP + Diphosphate (R04035, EC 3.6.1.31). Catalysed by phosphoribosyl-ATP pyrophosphohydrolase: hisE (GKR41_00105).
(3) Phosphoribosyl-AMP <=> 5-(5-Phospho-D-ribosylaminoformimino)-1-(5-phosphoribosyl)-imidazole-4-carboxamide. Phosphoribosyl-AMP + H2O <=> 5-(5-Phospho-D-ribosylaminoformimino)-1-(5-phosphoribosyl)-imidazole-4-carboxamide (R04037, EC 3.5.4.19). Catalysed by phosphoribosyl-AMP cyclohydrolase: hisI (GKR41_00104).
(4) 5-(5-Phospho-D-ribosylaminoformimino)-1-(5-phosphoribosyl)-imidazole-4-carboxamide <=> N-(5'-Phospho-D-1'-ribulosylformimino)-5-amino-1-(5''-phospho-D-ribosyl)-4-imidazolecarboxamide (R04640, EC 5.3.1.16). Catalysed by phosphoribosylformimino-5-aminoimidazole carboxamide ribotide isomerase: hisA (GKR41_00102).
(5) N-(5'-Phospho-D-1'-ribulosylformimino)-5-amino-1-(5''-phospho-D-ribosyl)-4-imidazolecarboxamide <=> D-erythro-1-(Imidazol-4-yl)glycerol 3-phosphate. N-(5'-Phospho-D-1'-ribulosylformimino)-5-amino-1-(5''-phospho-D-ribosyl)-4-imidazolecarboxamide + L-Glutamine <=> D-erythro-1-(Imidazol-4-yl)glycerol 3-phosphate + 1-(5'-Phosphoribosyl)-5-amino-4-imidazolecarboxamide + L-Glutamate (R04558, EC 4.3.2.10). Catalysed by imidazole glycerol-phosphate synthase subunit HisF: hisF (GKR41_00103); imidazole glycerol-phosphate synthase subunit HisH: hisH (GKR41_00101).
(6) D-erythro-1-(Imidazol-4-yl)glycerol 3-phosphate <=> 3-(Imidazol-4-yl)-2-oxopropyl phosphate. D-erythro-1-(Imidazol-4-yl)glycerol 3-phosphate <=> 3-(Imidazol-4-yl)-2-oxopropyl phosphate + H2O (R03457, EC 4.2.1.19). Catalysed by imidazoleglycerol-phosphate dehydratase: hisB (GKR41_00100).
(7) 3-(Imidazol-4-yl)-2-oxopropyl phosphate <=> L-Histidinol phosphate. L-Histidinol phosphate + 2-Oxoglutarate <=> 3-(Imidazol-4-yl)-2-oxopropyl phosphate + L-Glutamate (R03243, EC 2.6.1.9). Catalysed by histidinol-phosphate aminotransferase: hisC2 (GKR41_00099).
(8) L-Histidinol phosphate <=> L-Histidinol. Reaction R03013. No gene is listed for this step.
(9) L-Histidinol <=> L-Histidinal. L-Histidinol + NAD+ <=> L-Histidinal + NADH + H+ (R03012, EC 1.1.1.23). Catalysed by histidinol dehydrogenase: hisD (GKR41_00098).
(10) L-Histidinal <=> L-Histidine. L-Histidinal + H2O + NAD+ <=> L-Histidine + NADH + H+ (R01163, EC 1.1.1.23). Catalysed by histidinol dehydrogenase: hisD.

Deoxyribonucleotide biosynthesis, ADP/GDP/CDP/UDP => dATP/dGTP/dCTP/dUTP (module M00053, complete in this genome)
(1) ADP <=> dADP. dADP + Thioredoxin disulfide + H2O <=> Thioredoxin + ADP (R02017, EC 1.17.4.1). Catalysed by ribonucleoside-diphosphate reductase alpha chain: nrdA (GKR41_00160); ribonucleoside-diphosphate reductase beta chain: nrdB (GKR41_00161).
(2) dADP <=> dATP. ATP + dADP <=> ADP + dATP (R01137, EC 2.7.4.6). Catalysed by nucleoside-diphosphate kinase: ndk (GKR41_00488).
(3) New starting compound: GDP <=> dGDP. dGDP + Thioredoxin disulfide + H2O <=> GDP + Thioredoxin (R02019, EC 1.17.4.1). Catalysed by ribonucleoside-diphosphate reductase alpha chain: nrdA; ribonucleoside-diphosphate reductase beta chain: nrdB.
(4) dGDP <=> dGTP. ATP + dGDP <=> ADP + dGTP (R01857, EC 2.7.4.6). Catalysed by nucleoside-diphosphate kinase: ndk.
(5) New starting compound: CDP <=> dCDP. dCDP + Thioredoxin disulfide + H2O <=> Thioredoxin + CDP (R02024, EC 1.17.4.1). Catalysed by ribonucleoside-diphosphate reductase alpha chain: nrdA; ribonucleoside-diphosphate reductase beta chain: nrdB.
(6) dCDP <=> dCTP. ATP + dCDP <=> ADP + dCTP (R02326, EC 2.7.4.6). Catalysed by nucleoside-diphosphate kinase: ndk.
(7) New starting compound: UDP <=> dUDP. dUDP + Thioredoxin disulfide + H2O <=> Thioredoxin + UDP (R02018, EC 1.17.4.1). Catalysed by ribonucleoside-diphosphate reductase alpha chain: nrdA; ribonucleoside-diphosphate reductase beta chain: nrdB.
(8) dUDP <=> dUTP. ATP + dUDP <=> ADP + dUTP (R02331, EC 2.7.4.6). Catalysed by nucleoside-diphosphate kinase: ndk.

UDP-MurNAc biosynthesis, Fru-6P => UDP-MurNAc (module M00995, complete in this genome)
(1) D-Fructose 6-phosphate <=> D-Glucosamine 6-phosphate. L-Glutamine + D-Fructose 6-phosphate <=> L-Glutamate + D-Glucosamine 6-phosphate (R00768, EC 2.6.1.16). Catalysed by glutamine---fructose-6-phosphate transaminase (isomerizing): glmS (GKR41_00031).
(2) D-Glucosamine 6-phosphate <=> alpha-D-Glucosamine 1-phosphate. alpha-D-Glucosamine 1-phosphate <=> D-Glucosamine 6-phosphate (R02060, EC 5.4.2.10). Catalysed by phosphoglucosamine mutase: glmM (GKR41_00544).
(3) alpha-D-Glucosamine 1-phosphate <=> N-Acetyl-alpha-D-glucosamine 1-phosphate. Acetyl-CoA + alpha-D-Glucosamine 1-phosphate <=> CoA + N-Acetyl-alpha-D-glucosamine 1-phosphate (R05332, EC 2.3.1.157). Catalysed by bifunctional UDP-N-acetylglucosamine pyrophosphorylase / glucosamine-1-phosphate N-acetyltransferase: glmU (GKR41_00030).
(4) N-Acetyl-alpha-D-glucosamine 1-phosphate <=> UDP-N-acetyl-alpha-D-glucosamine. UTP + N-Acetyl-alpha-D-glucosamine 1-phosphate <=> Diphosphate + UDP-N-acetyl-alpha-D-glucosamine (R00416, EC 2.7.7.23). Catalysed by bifunctional UDP-N-acetylglucosamine pyrophosphorylase / glucosamine-1-phosphate N-acetyltransferase: glmU.
(5) UDP-N-acetyl-alpha-D-glucosamine <=> UDP-N-acetyl-3-(1-carboxyvinyl)-D-glucosamine. Phosphoenolpyruvate + UDP-N-acetyl-alpha-D-glucosamine <=> UDP-N-acetyl-3-(1-carboxyvinyl)-D-glucosamine + Orthophosphate (R00660, EC 2.5.1.7). Catalysed by UDP-N-acetylglucosamine 1-carboxyvinyltransferase: murA (GKR41_00096).
(6) UDP-N-acetyl-3-(1-carboxyvinyl)-D-glucosamine <=> UDP-N-acetylmuramate. UDP-N-acetylmuramate + NAD+ <=> UDP-N-acetyl-3-(1-carboxyvinyl)-D-glucosamine + NADH + H+ (R03191, EC 1.3.1.98). Catalysed by UDP-N-acetylmuramate dehydrogenase: murB (GKR41_00216). Alternatively: UDP-N-acetylmuramate + NADP+ <=> UDP-N-acetyl-3-(1-carboxyvinyl)-D-glucosamine + NADPH + H+ (R03192, EC 1.3.1.98). Catalysed by UDP-N-acetylmuramate dehydrogenase: murB.

Glycolysis, core module involving three-carbon compounds (module M00002, complete in this genome)
(1) Glycerone phosphate <=> D-Glyceraldehyde 3-phosphate. D-Glyceraldehyde 3-phosphate <=> Glycerone phosphate (R01015, EC 5.3.1.1). Catalysed by triosephosphate isomerase (TIM): tpiA (GKR41_00294).
(2) D-Glyceraldehyde 3-phosphate <=> 3-Phospho-D-glyceroyl phosphate. D-Glyceraldehyde 3-phosphate + Orthophosphate + NAD+ <=> 3-Phospho-D-glyceroyl phosphate + NADH + H+ (R01061, EC 1.2.1.12). Catalysed by glyceraldehyde 3-phosphate dehydrogenase (phosphorylating): epd (GKR41_00175).
(3) 3-Phospho-D-glyceroyl phosphate <=> 3-Phospho-D-glycerate. ATP + 3-Phospho-D-glycerate <=> ADP + 3-Phospho-D-glyceroyl phosphate (R01512, EC 2.7.2.3). Catalysed by phosphoglycerate kinase: pgk (GKR41_00662).
(4) 3-Phospho-D-glycerate <=> 2-Phospho-D-glycerate. 2-Phospho-D-glycerate <=> 3-Phospho-D-glycerate (R01518, EC 5.4.2.11). Catalysed by 2,3-bisphosphoglycerate-dependent phosphoglycerate mutase: gpmA (GKR41_00725).
(5) 2-Phospho-D-glycerate <=> Phosphoenolpyruvate. 2-Phospho-D-glycerate <=> Phosphoenolpyruvate + H2O (R00658, EC 4.2.1.11). Catalysed by enolase 1/2/3: eno (GKR41_00364).
(6) Phosphoenolpyruvate <=> Pyruvate. ATP + Pyruvate <=> ADP + Phosphoenolpyruvate (R00200, EC 2.7.1.40). Catalysed by pyruvate kinase: pykA (GKR41_00661).

Threonine biosynthesis, aspartate => homoserine => threonine (module M00018, complete in this genome)
(1) L-Aspartate <=> 4-Phospho-L-aspartate. Reaction R00480 (GKR41_00377), as in step 1 of module M00016.
(2) 4-Phospho-L-aspartate <=> L-Aspartate 4-semialdehyde. Reaction R02291 (asd1), as in step 2 of module M00016.
(3) L-Aspartate 4-semialdehyde <=> L-Homoserine. L-Homoserine + NAD+ <=> L-Aspartate 4-semialdehyde + NADH + H+ (R01773, EC 1.1.1.3). Catalysed by homoserine dehydrogenase: hom (GKR41_00459). Alternatively: L-Homoserine + NADP+ <=> L-Aspartate 4-semialdehyde + NADPH + H+ (R01775, EC 1.1.1.3). Catalysed by homoserine dehydrogenase: hom.
(4) L-Homoserine <=> O-Phospho-L-homoserine. ATP + L-Homoserine <=> ADP + O-Phospho-L-homoserine (R01771, EC 2.7.1.39). Catalysed by homoserine kinase type II: thrB (GKR41_00534).
(5) O-Phospho-L-homoserine <=> L-Threonine. O-Phospho-L-homoserine + H2O <=> L-Threonine + Orthophosphate (R01466, EC 4.2.3.1). Catalysed by threonine synthase: thrC (GKR41_00458).

Guanine ribonucleotide biosynthesis, IMP => GDP,GTP (module M00050, complete in this genome)
(1) IMP <=> Xanthosine 5'-phosphate. IMP + NAD+ + H2O <=> Xanthosine 5'-phosphate + NADH + H+ (R01130, EC 1.1.1.205). Catalysed by IMP dehydrogenase: guaB (GKR41_00417).
